One subsystem of output_pathwaytools_LF82 (PaulineGHG/aucomana), a genome-scale metabolic model of an organism or community that the file does not name: 4 reactions and 4 genes.

1. UDP-3-O-[3-hydroxymyristoyl] glucosamine N-acyltransferase
   a (3R)-3-hydroxytetradecanoyl-[acp] + UDP-3-O-(3-hydroxymyristoyl)-α-D-glucosamine -> UDP-2-N,3-O-bis[(3R)-3-hydroxytetradecanoyl]-α-D-glucosamine + a soluble [acyl-carrier protein] + H+  (cytosol)
   Genes: LF82_1227

2. Lipid-A-disaccharide synthase
   lipid X (E. coli) + UDP-2-N,3-O-bis[(3R)-3-hydroxytetradecanoyl]-α-D-glucosamine -> H+ + lipid A disaccharide (E. coli) + UDP  (cytosol)
   Genes: LF82_1225

3. Tetraacyldisaccharide 4'-kinase
   lipid A disaccharide (E. coli) + ATP -> H+ + lipid IVA (E. coli) + ADP  (cytosol)
   Genes: LF82_1229

4. UDP-2,3-diacylglucosamine hydrolase
   H2O + UDP-2-N,3-O-bis[(3R)-3-hydroxytetradecanoyl]-α-D-glucosamine -> 2 H+ + lipid X (E. coli) + UMP  (cytosol)
   Genes: LF82_1228

Subsystem: lipid IVA biosynthesis